One subsystem of 283166.5 (emmamglass/PATHGENN), a genome-scale metabolic model of Bartonella henselae str. Houston-1: 3 reactions and 1 gene.
The model file names no subsystems; reactions are grouped by the subsystem or pathway that their identifiers have in BiGG, VMH, KEGG or MetaCyc, so a group may be only a fragment of its pathway.
Identifiers like bhe:BH05660 are KEGG genes, often of other species, which seem to stand in for this genome's matching genes.

1. Prephytoene-Diphosphate Synthase, EC 2.5.1.32, 2.5.1.99
   2 Geranylgeranyl diphosphate → PPi + H+ + Prephytoene diphosphate  (cytosol)
   Genes: bhe:BH05660

2. Prephytoene-Diphosphate Synthase, EC 2.5.1.32
   Prephytoene diphosphate ⇌ 15-cis-Phytoene + PPi + H+  (cytosol)
   Genes: bhe:BH05660

3. PSase, EC 2.5.1.32
   Prephytoene diphosphate ⇌ Phytoene + PPi + H+  (cytosol)
   Genes: bhe:BH05660

Subsystem: Carotenoid biosynthesis